Glutamate metabolism in Streptococcus agalactiae FSL S3 014
Subsystem of AGORA2 Streptococcus agalactiae FSL S3 014, a genome-scale metabolic model of Streptococcus agalactiae FSL S3 014, version 2.01. It holds 5 reactions and 5 genes.

1. L-Alanine Transaminase (ALATA_L), EC 2.6.1.2
   2-Oxoglutarate + L-alanine ⇌ L-glutamate + Pyruvate  (cytosol)
   Genes: 1154797.3.1387.peg
   Rhea 19456; KEGG R00258; MetaNetX MNXR95698

2. ATP:L-glutamate 1-phosphotransferase (G1PT)
   ATP + L-glutamate + H+ ⇌ ADP + L-Glutamyl 1-phosphate  (cytosol)
   Genes: SAG0039_RS115705 or QOR44_RS08600 [WP_001096753.1]

3. Glutamine Synthetase (GLNS), EC 6.3.1.2
   ATP + L-glutamate + Ammonium → ADP + L-glutamine + H+ + phosphate  (cytosol)
   Genes: 1154797.3.1285_18.peg
   Rhea 16172; KEGG R00253; MetaNetX MNXR100024

4. glutamate racemase (GLUR), EC 5.1.1.3
   D-Glutamate ⇌ L-glutamate  (cytosol)
   Genes: 1154797.3.1459.peg
   MetaNetX MNXR31606

5. 1-pyrroline-5-carboxylate dehydrogenase (P5CD), EC 1.5.1.12
   1-Pyrroline-5-carboxylate + 2 H2O + NAD+ → L-glutamate + H+ + NADH  (cytosol)
   MetaNetX MNXR69619

Genes: 1154797.3.1387.peg, SAG0039_RS115705, QOR44_RS08600, 1154797.3.1285_18.peg, 1154797.3.1459.peg